28152.31 (emmamglass/ProbioticsAndWomensHealth): Biotin metabolism
Organism: Yersinia kristensenii
7 reactions and 8 genes.
The model file names no subsystems; reactions are grouped by the subsystem or pathway that their identifiers have in BiGG, VMH, KEGG or MetaCyc, so a group may be only a fragment of its pathway.
Gene identifiers with a prefix, such as yfr:AW19_3459, appear to be sequence matches in KEGG and can belong to other species.

reaction | equation | compartment | EC | gene rule | PMID
Pimelyl-[Acyl-Carrier Protein] Methyl Ester Hydrolase | O-[S-(6-methoxycarbonylhexanoyl)pantetheine-4'-phosphoryl]-L-serine(1-) residue + H2O <=> 7-Hydroxy-7-oxoheptanoyl-[acyl-carrier protein] + Methanol | cytosol | 3.1.1.85 | yfr:AW19_3459 | -
S-Adenosyl-L-Methionine:Malonyl-Coa O-Methyltransferase | S-Adenosyl-L-methionine + Malonyl-CoA <=> Malonyl-CoA methyl ester + S-Adenosyl-homocysteine | cytosol | 2.1.1.197 | yfr:AW19_557 | -
Biotin:CoA ligase (AMP-forming) | BIOT + ATP => Biotinyl-5-AMP + PPi | cytosol | 6.2.1.11, 6.3.4.10, 6.3.4.11 | yfr:AW19_2926 | -
Biotinyl-5'-AMP:apo-[carboxylase] ligase (AMP-forming) | Apo-[carboxylase] + Biotinyl-5-AMP <=> AMP + 2 H+ + Holo-[carboxylase] | cytosol | 6.3.4.10, 6.3.4.11, 6.3.4.15 | yfr:AW19_2926 | -
6-Carboxyhexanoyl-Coa:L-Alanine C-Carboxyhexanoyltransferase (Decarboxylating) | Pimeloyl-CoA + L-Alanine + H+ <=> 8-Amino-7-oxononanoate + CoA + CO2 | cytosol | 2.3.1.47 | yfr:AW19_556 | -
7,8-diaminonanoate transaminase | 8-Amino-7-oxononanoate + S-Adenosyl-L-methionine <=> S-Adenosyl-4-methylthio-2-oxobutanoate + 7-8-Diaminononanoate | cytosol | 2.6.1.62 | yfr:AW19_554 | -
7,8-Diaminononanoate:carbon-dioxide cyclo-ligase | 7-8-Diaminononanoate + ATP + CO2 => Dethiobiotin + ADP + Phosphate + 3 H+ | cytosol | 6.3.3.3 | sgl:SG1466 or yfr:AW19_1229 or yfr:AW19_558 | -

Genes: yfr:AW19_3459, sgl:SG1466, yfr:AW19_1229, yfr:AW19_558, yfr:AW19_557, yfr:AW19_554, yfr:AW19_2926, yfr:AW19_556